Tryptophan metabolism in Escherichia coli S17
Subsystem of AGORA2 Escherichia coli S17, a genome-scale metabolic model of Escherichia coli S17, version 2.01. It holds 11 reactions and 13 genes.

1. Acetyl Coenzyme A C-Acetyltransferase (ACACT1r), EC 2.3.1.9
   2 Acetyl-CoA ⇌ Acetoacetyl-CoA + CoA  (cytosol)
   Genes: (C201_RS11310 or C201_RS04075 or C201_RS11910) or (C201_RS11910 or C201_RS04075 or C201_RS11310 or C201_RS08905)

2. anthranilate synthase (ANS), EC 4.1.3.27
   chorismate + L-glutamine → anthranilate + L-glutamate + H+ + Pyruvate  (cytosol)
   Genes: 1227813.3.1152_2_5.peg or 1227813.3.1153_1.peg

3. anthranilate phosphoribosyltransferase (ANPRT), EC 2.4.2.18
   anthranilate + 5-Phospho-alpha-D-ribose 1-diphosphate → Diphosphate + N-(5-Phospho-D-ribosyl)anthranilate  (cytosol)
   Genes: 1227813.3.1152_2_5.peg

4. phosphoribosylanthranilate isomerase (PRAI), EC 5.3.1.24
   N-(5-Phospho-D-ribosyl)anthranilate ⇌ 1-(2-Carboxyphenylamino)-1-deoxy-D-ribulose 5-phosphate  (cytosol)
   Genes: 1227813.3.1151_9_6.peg

5. indole-3-glycerol-phosphate synthase (IGPS), EC 4.1.1.48
   1-(2-Carboxyphenylamino)-1-deoxy-D-ribulose 5-phosphate + H+ → C-(3-Indolyl)-glycerol 3-phosphate + CO2 + H2O  (cytosol)
   Genes: 1227813.3.1151_9_6.peg

6. tryptophan synthase (indoleglycerol phosphate) (TRPS1), EC 4.2.1.20
   C-(3-Indolyl)-glycerol 3-phosphate + L-serine → Glyceraldehyde 3-phosphate + H2O + L-tryptophan  (cytosol)
   Genes: 1227813.3.1149_10.peg or 1227813.3.1150_11.peg

7. (1S,2R)-1-C-(indol-3-yl)glycerol 3-phosphate (TRPS3r), EC 4.2.1.20
   C-(3-Indolyl)-glycerol 3-phosphate ⇌ Glyceraldehyde 3-phosphate + Indole  (cytosol)
   Genes: C201_RS16210 and C201_RS16205

8. tryptophan synthase (indole) (TRPS2), EC 4.2.1.122, 4.2.1.20
   Indole + L-serine → H2O + L-tryptophan  (cytosol)
   Genes: C201_RS16205 and C201_RS16210

9. Tryptophan 2-monooxygenase (L_TRPCOO), EC 1.13.12.3
   O2 + L-tryptophan → CO2 + H2O + Indole-3-acetamide  (cytosol)

10. Tryptophanase (L-tryptophan) irreversible (TRPAS2i)
   H2O + L-tryptophan → Indole + Ammonium + Pyruvate  (cytosol)

11. anthranilate synthase 2 (ANS2), EC 4.1.3.27
   chorismate + Ammonium → anthranilate + H2O + H+ + Pyruvate  (cytosol)
   Genes: C201_RS16190 and C201_RS16195

Genes: C201_RS11310, C201_RS04075, C201_RS11910, C201_RS08905, 1227813.3.1152_2_5.peg, 1227813.3.1153_1.peg, C201_RS16190, C201_RS16195, 1227813.3.1151_9_6.peg, 1227813.3.1149_10.peg, 1227813.3.1150_11.peg, C201_RS16205, C201_RS16210